One subsystem of Genome-scale model of Yarrowia lipolytica W29 (yhong075-sketch/iyali26_gem), a genome-scale metabolic model of Yarrowia lipolytica: 9 reactions and 10 genes.

1. thiamin phosphatase, EC 3.1.3.-, 3.1.3.2
   H2O + TMP → phosphate + thiamine  (extracellular)
   Genes: YALI1_C09285g or (YALI1_A12688g and COBRAProtein92 and YALI1_E38701g and COBRAProtein94 and YALI1_F30289g and YALI1_F33143g)
   Rhea 47948, 47949; KEGG R02135; MetaNetX MNXR104823

2. hydroxyethylthiazole kinase, EC 2.7.1.50
   ATP + 5-(2-hydroxyethyl)-4-methylthiazole → H+_p+1 + ADP + 4-methyl-5-(2-phosphonooxyethyl)thiazole  (cytoplasm)
   Genes: YALI1_C22186g
   Rhea 24212, 24213; KEGG R04448; MetaNetX MNXR100611

3. thiamine-phosphate diphosphorylase, EC 2.5.1.3
   H+_p+1 + 4-methyl-5-(2-phosphonooxyethyl)thiazole + 4-amino-2-methyl-5-diphosphomethylpyrimidine → diphosphate + TMP  (cytoplasm)
   Genes: YALI1_C22186g
   Rhea 47848, 47849; KEGG R10712; MetaNetX MNXR114031

4. thiamin phosphatase, EC 3.1.3.-, 3.1.3.1, 3.1.3.2, 3.1.3.100
   H2O + TMP → phosphate + thiamine  (cytoplasm)
   Rhea 47948, 47949; KEGG R02135; MetaNetX MNXR104823

5. thiamine diphosphokinase, EC 2.7.6.2
   ATP + thiamine → H+_p+1 + AMP + TDP  (cytoplasm)
   Genes: YALI1_E25443g
   Rhea 11576, 11577; KEGG R00619; MetaNetX MNXR104886

6. thiamine-diphosphate kinase, EC 2.7.6.2
   ATP + TDP → ADP + TTP  (cytoplasm)
   Genes: YALI1_E25443g
   Rhea 11240, 11241; KEGG R00616; MetaNetX MNXR104888

7. thiaminase, EC 3.5.99.2
   H2O + thiamine → H+_p+1 + 5-(2-hydroxyethyl)-4-methylthiazole + 4-amino-5-hydroxymethyl-2-methylpyrimidine  (cytoplasm)
   Rhea 17509, 17510; KEGG R02133; MetaNetX MNXR104901

8. hydroxymethylpyrimidine kinase (ATP), EC 2.7.1.49
   ATP + 4-amino-5-hydroxymethyl-2-methylpyrimidine → ADP + 4-amino-2-methyl-5-phosphomethylpyrimidine  (cytoplasm)
   Genes: YALI1_E05103g
   Rhea 23096, 23097; KEGG R03471; MetaNetX MNXR188235

9. phosphomethylpyrimidine kinase, EC 2.7.4.7
   ATP + 4-amino-2-methyl-5-phosphomethylpyrimidine → ADP + 4-amino-2-methyl-5-diphosphomethylpyrimidine  (cytoplasm)
   Genes: YALI1_E05103g
   Rhea 19893, 19894; KEGG R04509; MetaNetX MNXR103045

Subsystem: Thiamine metabolism